Model Exported from COBRA Toolbox (emilpaulitz/PCM): 2-Oxocarboxylic acid metabolism
Organism: an organism or community that the file does not name
36 reactions and 44 genes.

reaction | equation | compartment | EC | gene rule | PMID
ATP:L-aspartate 4-phosphotransferase | Adenosine 5-triphosphate + Aspartate => Adenosine 5-diphosphate + Aspartyl-4-phosphate | chloroplast | 2.7.2.4 | ATIshikawa_1G38020 or ATIshikawa_3G11090 or ATIshikawa_4G27230 or ATIshikawa_5G21040 | -
ATP:N-acetyl-L-glutamate 5-phosphotransferase | Adenosine 5-triphosphate + H+, proton + N-Acetyl-L-glutamate <=> Adenosine 5-diphosphate + N-Acetyl-L-glutamate 5-phosphate | chloroplast | 2.7.2.8 | ATIshikawa_3G52620 | -
N-acetyl-L-glutamate-5-semialdehyde:NADP+ 5-oxidoreductase (phosphrylating) | NADP+ + Orthophosphate + H+, proton + N-Acetyl-L-glutamate 5-semialdehyde <=> NADPH + N-Acetyl-L-glutamate 5-phosphate | chloroplast | 1.2.1.38 | ATIshikawa_2G20030 | -
L-Aspartate-4-semialdehyde:NADP+ oxidoreductase (phosphorylating) | NADP+ + Orthophosphate + Aspartate 4-semialdehyde <=> NADPH + H+, proton + Aspartyl-4-phosphate | chloroplast | 1.2.1.11 | - | -
L-Isoleucine:2-oxoglutarate aminotransferase | alpha-Ketoglutarate, 2-Oxoglutarate + H+, proton + L-Isoleucine <=> Glutamate + (S)-3-Methyl-2-oxopentanoic acid | chloroplast | 2.6.1.42 | ATIshikawa_3G45110 | -
L-Aspartate:2-oxoglutarate aminotransferase | alpha-Ketoglutarate, 2-Oxoglutarate + Aspartate <=> Glutamate + Oxaloacetate | chloroplast | 2.6.1.1 | ATIshikawa_2G22170 or ATIshikawa_4G39510 | -
L-Phenylalanine:2-oxoglutarate aminotransferase | alpha-Ketoglutarate, 2-Oxoglutarate + Phenylalanine <=> Glutamate + Phenylpyruvate | chloroplast | 2.6.1.1, 2.6.1.9 | ATIshikawa_2G22170 or ATIshikawa_4G39510 | -
L-Leucine:2-oxoglutarate aminotransferase | alpha-Ketoglutarate, 2-Oxoglutarate + L-Leucine <=> Glutamate + 4-Methyl-2-oxopentanoate | chloroplast | 2.6.1.42 | ATIshikawa_3G45110 | -
L-Valine:2-oxoglutarate aminotransferase | alpha-Ketoglutarate, 2-Oxoglutarate + L-Valine <=> Glutamate + 3-Methyl-2-oxobutanoate | chloroplast | 2.6.1.42 | ATIshikawa_3G45110 | -
N2-Acetyl-L-ornithine:L-glutamate N-acetyltransferase | Glutamate + H+, proton + N-Acetylornithine => L-Ornithine + N-Acetyl-L-glutamate | chloroplast | 2.3.1.35 | ATIshikawa_2G36690 | -
acetyl-CoA:L-glutamate N-acetyltransferase | [FA0705] CoA 2:0 [Acetyl coenzyme A] + Glutamate + H+, proton <=> CoA + N-Acetyl-L-glutamate | chloroplast | 2.3.1.1 | At2g37500 or At4g37670 or At2g22910 | -
N2-Acetyl-L-ornithine:2-oxoglutarate aminotransferase | alpha-Ketoglutarate, 2-Oxoglutarate + H+, proton + N-Acetylornithine <=> Glutamate + N-Acetyl-L-glutamate 5-semialdehyde | chloroplast | 2.6.1.11 | ATIshikawa_1G72510 | -
acetyl-CoA:3-methyl-2-oxobutanoate C-acetyltransferase (thioester-hydrolysing, carboxymethyl-forming); | H2O, water + [FA0705] CoA 2:0 [Acetyl coenzyme A] + 3-Methyl-2-oxobutanoate => CoA + H+, proton + alpha-Isopropylmalate | chloroplast | 2.3.3.13 | ATIshikawa_1G27210 or ATIshikawa_1G66330 or ATIshikawa_5G29690 or ATIshikawa_5G29700 | -
2-Isopropylmalate hydro-lyase | 2 H+, proton + alpha-Isopropylmalate <=> H2O, water + 2-Isopropylmaleate | chloroplast | 4.2.1.33 | ATIshikawa_2G42310 and ATIshikawa_4G20640 | -
acetyl-CoA:oxaloacetate C-acetyltransferase (thioester-hydrolysing) | H2O, water + [FA0705] CoA 2:0 [Acetyl coenzyme A] + Oxaloacetate => CoA + H+, proton + Citrate | chloroplast | 2.3.3.1, 2.3.3.3, 2.3.3.5, 2.3.3.16 | - | -
3-Isopropylmalate hydro-lyase | 2 H+, proton + (2R,3S)-3-Isopropylmalate <=> H2O, water + 2-Isopropylmaleate | chloroplast | 4.2.1.33 | ATIshikawa_2G42310 and ATIshikawa_4G20640 | -
citrate hydro-lyase (cis-aconitate-forming) | Citrate <=> H2O, water + cis-Aconitate | chloroplast | 4.2.1.3 | ATIshikawa_2G14040 | -
isocitrate hydro-lyase (cis-aconitate-forming) | Isocitrate <=> H2O, water + cis-Aconitate | chloroplast | 4.2.1.3 | ATIshikawa_2G14040 | -
(R)-2,3-Dihydroxy-3-methylbutanoate hydro-lyase | (R)-2,3-dihydroxy-3-methylbutanoate <=> H2O, water + 3-Methyl-2-oxobutanoate | chloroplast | 4.2.1.9 | ATIshikawa_3G33070 | -
2-methylmaleate hydratase; | H2O, water + 2-Methylmaleate => D-erythro-3-Methylmalate | chloroplast | 4.2.1.35 | GRMZM5G840002_T02.CDS or GRMZM2G370852_T03.CDS or GRMZM2G010044_T01.CDS or GRMZM2G370852_T01.CDS or GRMZM5G840002_T03.CDS or GRMZM5G840002_T01.CDS | -
(2R,3S)-3-methylmalate:NAD+ oxidoreductase | NADH + CO2, carbon dioxide + 2 H+, proton + 2-Oxobutanoate <=> NAD+ + D-erythro-3-Methylmalate | chloroplast | 1.1.1.85 | At5g14200 or At1g31180 or At1g80560 | -
rxn05109 | H2O, water + Pyruvate + [FA0705] CoA 2:0 [Acetyl coenzyme A] + H+, proton => CoA + (R)-2-Methylmalate | chloroplast | 2.3.3.21 | unknown gene | -
(R)-2-methylmalate hydro-lyase (2-methylmaleate-forming) | (R)-2-Methylmalate => H2O, water + 2-Methylmaleate | chloroplast | 4.2.1.35 | GRMZM5G840002_T02.CDS or GRMZM2G010044_T03.CDS or GRMZM2G370852_T01.CDS or GRMZM2G010044_T02.CDS or GRMZM2G370852_T03.CDS or GRMZM2G010044_T01.CDS or GRMZM2G010044_T04.CDS or GRMZM5G840002_T03.CDS or GRMZM5G840002_T01.CDS | -
N2-acetyl-L-ornithine amidohydrolase | H2O, water + N-Acetylornithine => Acetate + L-Ornithine + H+, proton | chloroplast | 3.5.1.14, 3.5.1.16 | Potri.001G143200 or Potri.003G091100 | -
(2R,3S)-3-isopropylmalate:NAD+ oxidoreductase | NAD+ + H+, proton + (2R,3S)-3-Isopropylmalate => NADH + (2S)-2-Isopropyl-3-oxosuccinate | chloroplast | 1.1.1.85 | ATIshikawa_1G72470 | -
2-Oxo-4-methyl-3-carboxypentanoate decarboxylation | (2S)-2-Isopropyl-3-oxosuccinate => CO2, carbon dioxide + H+, proton + 4-Methyl-2-oxopentanoate | chloroplast | 1.1.1.85 | ATIshikawa_1G72470 | -
(R)-2,3-Dihydroxy-3-methylbutanoate:NADP+ oxidoreductase (isomerizing) | NADP+ + (R)-2,3-dihydroxy-3-methylbutanoate <=> NADPH + H+, proton + 3-Hydroxy-3-methyl-2-oxobutanoic acid | chloroplast | 1.1.1.86 | ATIshikawa_3G53630 | -
(R)-2,3-Dihydroxy-3-methylpentanoate:NADP+ oxidoreductase (isomerizing) | NADP+ + (R)-2,3-Dihydroxy-3-methylpentanoate <=> NADPH + H+, proton + (R)-3-Hydroxy-3-methyl-2-oxopentanoate | chloroplast | 1.1.1.86 | ATIshikawa_3G53630 | -
pyruvate:2-oxobutanoate acetaldehydetransferase (decarboxylating) | Pyruvate + 2 H+, proton + 2-Oxobutanoate => CO2, carbon dioxide + (S)-2-Aceto-2-hydroxybutanoate | chloroplast | 2.2.1.6 | ATIshikawa_3G44040 | -
(S)-2-Aceto-2-hydroxybutanoate:NADP+ oxidoreductase (isomerizing) | (S)-2-Aceto-2-hydroxybutanoate <=> (R)-3-Hydroxy-3-methyl-2-oxopentanoate | chloroplast | 1.1.1.86 | ATIshikawa_3G53630 | -
Isocitrate:NADP+ oxidoreductase (decarboxylating) | NADP+ + Isocitrate <=> NADPH + CO2, carbon dioxide + alpha-Ketoglutarate, 2-Oxoglutarate | chloroplast | 1.1.1.42 | - | -
2-oxoglutarate:NAD+ 2-oxidoreductase (CoA-succinylating); | NAD+ + CoA + alpha-Ketoglutarate, 2-Oxoglutarate => NADH + CO2, carbon dioxide + Succinyl-CoA | chloroplast | 1.2.1.105 | GRMZM2G152958_T02.CDS or GRMZM2G152958_T01.CDS or GRMZM2G145595_T02.CDS or GRMZM2G145595_T01.CDS or GRMZM2G073774_T01.CDS | -
citrate hydroxymutase | Citrate <=> Isocitrate | chloroplast | 4.2.1.3 | ATIshikawa_2G14040 | -
(2R,3S)-3-isopropylmalate hydro-lyase (2-isopropylmaleate-forming) | (2R,3S)-3-Isopropylmalate <=> alpha-Isopropylmalate | chloroplast | 4.2.1.33 | ATIshikawa_2G42310 and ATIshikawa_4G20640 | -
(R)-2,3-Dihydroxy-3-methylpentanoate hydro-lyase | (R)-2,3-Dihydroxy-3-methylpentanoate => H2O, water + (S)-3-Methyl-2-oxopentanoic acid | chloroplast | 4.2.1.9 | ATIshikawa_3G33070 | -
(2R,3S)-3-isopropylmalate:NAD+ oxidoreductase | NAD+ + (2R,3S)-3-Isopropylmalate => NADH + CO2, carbon dioxide + 4-Methyl-2-oxopentanoate | chloroplast | 1.1.1.85 | ATIshikawa_1G72470 | -

Genes: ATIshikawa_2G22170, ATIshikawa_4G39510, ATIshikawa_1G38020, ATIshikawa_3G11090, ATIshikawa_4G27230, ATIshikawa_5G21040, ATIshikawa_3G45110, ATIshikawa_1G27210, ATIshikawa_1G66330, ATIshikawa_5G29690, ATIshikawa_5G29700, ATIshikawa_2G14040, ATIshikawa_1G72470, ATIshikawa_2G36690, ATIshikawa_1G72510, ATIshikawa_3G52620, ATIshikawa_2G20030, ATIshikawa_2G42310, ATIshikawa_4G20640, ATIshikawa_3G53630, ATIshikawa_3G33070, ATIshikawa_3G44040, At2g37500, At4g37670, At2g22910, At5g14200, At1g31180, At1g80560, GRMZM5G840002_T02.CDS, GRMZM2G010044_T03.CDS, GRMZM2G370852_T01.CDS, GRMZM2G010044_T02.CDS, GRMZM2G370852_T03.CDS, GRMZM2G010044_T01.CDS, GRMZM2G010044_T04.CDS, GRMZM5G840002_T03.CDS, GRMZM5G840002_T01.CDS, GRMZM2G152958_T02.CDS, GRMZM2G152958_T01.CDS, GRMZM2G145595_T02.CDS, GRMZM2G145595_T01.CDS, GRMZM2G073774_T01.CDS, Potri.001G143200, Potri.003G091100